Thiamine metabolism in Streptococcus pneumoniae (strain ATCC 700669 / Spain 23F-1)
Subsystem of Path2Models BMID000000141326, a genome-scale metabolic model of Streptococcus pneumoniae (strain ATCC 700669 / Spain 23F-1). It holds 12 reactions and 18 genes.
The model assigns no subsystems; reactions are grouped by the KEGG pathway of their KEGG reaction, so a group may be only a fragment of its pathway. Arrows are two-way because the pipeline did not curate directions.

1. ATP:thiamine-diphosphate phosphotransferase (MNXR55955_i), EC 2.7.4.15, 2.7.6.2
   Thiamin triphosphate + ADP <=> ATP + Thiamine diphosphate  (intracellular)
   Genes: SPN23F_20020
   KEGG R00616

2. ATP:thiamine diphosphotransferase (MNXR59170_i), EC 2.7.6.2
   H(+) + AMP + Thiamine diphosphate <=> ATP + Thiamine  (intracellular)
   Genes: SPN23F_20020
   KEGG R00619

3. Thiamin hydrolase (MNXR59331_i), EC 3.5.99.2
   H2O + Thiamine <=> H(+) + 4-amino-5-hydroxymethyl-2-methylpyrimidine + 5-(2-hydroxyethyl)-4-methylthiazole  (intracellular)
   Genes: SPN23F_06470
   KEGG R02133

4. ATP:4-amino-5-hydroxymethyl-2-methylpyrimidine 5-phosphotransferase (MNXR2985_i), EC 2.7.1.49
   H(+) + ADP + 4-amino-2-methyl-5-phosphonatomethylpyrimidine(2-) <=> ATP + 4-amino-5-hydroxymethyl-2-methylpyrimidine  (intracellular)
   Genes: SPN23F_06510 or MetaCyc_GJFJ_647_MONOMER
   KEGG R03471

5. ATP:4-methyl-5-(2-hydroxyethyl)-thiazole 2-phosphotransferase (MNXR2946_i), EC 2.7.1.50
   H(+) + ADP + 4-methyl-5-(2-phosphonatooxyethyl)thiazole(2-) <=> ATP + 5-(2-hydroxyethyl)-4-methylthiazole  (intracellular)
   Genes: SPN23F_06420 or SPN23F_06490 or MetaCyc_GJFJ_645_MONOMER or MetaCyc_GJFJ_637_MONOMER
   KEGG R04448

6. Thiamin-triphosphate phosphohydrolase (MNXR55944_i), EC 3.6.1.28
   Thiamin triphosphate + H2O <=> H(+) + Thiamine diphosphate + phosphate  (intracellular)
   Genes: SPN23F_20020
   KEGG R00618

7. ATP:thiamin-phosphate phosphotransferase (MNXR55959_i), EC 2.7.4.16
   ATP + thiamine(1+) monophosphate(2-) <=> ADP + Thiamine diphosphate  (intracellular)
   KEGG R00617

8. L-cysteine:[ThiI] sulfurtransferase (MNXR48815_i), EC 2.8.1.7
   L-cysteine zwitterion + [Enzyme]-cysteine <=> L-alanine zwitterion + [Enzyme]-S-sulfanylcysteine  (intracellular)
   Genes: SPN23F_07920 or SPN23F_08030 or SPN23F_10140
   KEGG R07460

9. R07461 (MNXR17315_i)
   [Enzyme]-S-sulfanylcysteine + C15813 <=> C15814  (intracellular)
   Genes: SPN23F_08040
   KEGG R07461

10. ATP:4-amino-2-methyl-5-phosphomethylpyrimidine phosphotransferase (MNXR55840_i), EC 2.7.4.7
   2-Methyl-4-amino-5-hydroxymethylpyrimidine diphosphate + ADP <=> ATP + 4-amino-2-methyl-5-phosphonatomethylpyrimidine(2-)  (intracellular)
   Genes: SPN23F_06510 or MetaCyc_GJFJ_1546_MONOMER or MetaCyc_GJFJ_647_MONOMER
   KEGG R04509

11. 2-methyl-4-amino-5-hydroxymethylpyrimidine-diphosphate:4-methyl-5-(2-phosphoethyl)-thiazole 2-methyl-4-aminopyridine-5-methenyltransferase (MNXR55960_i), EC 2.5.1.3
   H(+) + 2-Methyl-4-amino-5-hydroxymethylpyrimidine diphosphate + 4-methyl-5-(2-phosphonatooxyethyl)thiazole(2-) <=> diphosphate(3-) + thiamine(1+) monophosphate(2-)  (intracellular)
   Genes: SPN23F_06430 or SPN23F_06500 or MetaCyc_GJFJ_638_MONOMER or MetaCyc_GJFJ_646_MONOMER
   KEGG R03223

12. 1-Deoxy-D-xylulose-5-phosphate pyruvate-lyase (carboxylating) (MNXR1819_i), EC 2.2.1.7
   H(+) + pyruvate + D-glyceraldehyde 3-phosphate <=> CO(2) + 1-deoxy-D-xylulose 5-phosphate(2-)  (intracellular)
   Genes: MetaCyc_GJFJ_2109_MONOMER
   KEGG R05636

Genes: SPN23F_20020, SPN23F_06470, SPN23F_08040, SPN23F_07920, SPN23F_08030, SPN23F_10140, SPN23F_06420, SPN23F_06490, MetaCyc_GJFJ_645_MONOMER, MetaCyc_GJFJ_637_MONOMER, SPN23F_06510, MetaCyc_GJFJ_1546_MONOMER, MetaCyc_GJFJ_647_MONOMER, SPN23F_06430, SPN23F_06500, MetaCyc_GJFJ_638_MONOMER, MetaCyc_GJFJ_646_MONOMER, MetaCyc_GJFJ_2109_MONOMER